M_xanthus_model_V3 (BondonMickael/M_xanthus-E_coli-Predation): Tryptophan metabolism
Organism: an organism or community that the file does not name
6 reactions and 5 genes.
The model file names no subsystems; reactions are grouped by the subsystem or pathway that their identifiers have in BiGG, VMH, KEGG or MetaCyc, so a group may be only a fragment of its pathway.

reaction | equation | compartment | EC | gene rule | PMID
L-Kynurenine,NADPH:oxygen oxidoreductase (3-hydroxylating) | H+ + L-Kynurenine + NADPH + O2 → H2O + 3-Hydroxy-L-kynurenine + NADP | cytosol | 1.14.13.9 | MXAN_0916 | -
3-Hydroxy-L-kynurenine hydrolase | H2O + 3-Hydroxy-L-kynurenine → 3-Hydroxyanthranilate + L-Alanine + H+ | cytosol | 3.7.1.3 | MXAN_0917 | -
3-Hydroxyanthranilate:oxygen 3,4-oxidoreductase (decyclizing) | 3-Hydroxyanthranilate + O2 → 2-Amino-3-carboxymuconate semialdehyde + H+ | cytosol | 1.13.11.6 | MXAN_0919 | -
rxn02989 | 2-Amino-3-carboxymuconate semialdehyde → H2O + Quinolinate | cytosol | - | MXAN_0919 | -
L-Kynurenine hydrolase | H2O + L-Kynurenine ⇌ L-Alanine + Anthranilate + H+ | cytosol | 3.7.1.3 | MXAN_0917 | -
L-tryptophan:oxygen 2,3-oxidoreductase (decyclizing) | O2 + L-Tryptophan → N-Formylkynurenine | cytosol | 1.13.11.11, 1.13.11.52 | MXAN_7400 and MXAN_0731 | -

Genes: MXAN_0917, MXAN_0916, MXAN_0919, MXAN_7400, MXAN_0731